Cardiolipin Biosynthesis CL(a-13:0/18:2(9Z,11Z)/18:2(9Z,11Z)/i-13:0) (SMP0043329, PW044233)

Organism: Homo sapiens
Category: Metabolite Pathway / Disease

Summary
Cardiolipin (CL) is an important component of the inner mitochondrial membrane where it constitutes about 20% of the total lipid composition. It is essential for the optimal function of numerous enzymes that are involved in mitochondrial energy metabolism. (Wikipedia) Cardiolipin biosynthesis occurs mainly in the mitochondria, but there also exists an alternative synthesis route for CDP-diacylglycerol that takes place in the endoplasmic reticulum. This second route may supplement this pathway. All membrane-localized enzymes are coloured dark green in the image. First, dihydroxyacetone phosphate (or glycerone phosphate) from glycolysis is used by the cytosolic enzyme glycerol-3-phosphate dehydrogenase [NAD(+)] to synthesize sn-glycerol 3-phosphate. Second, the mitochondrial outer membrane enzyme glycerol-3-phosphate acyltransferase esterifies an acyl-group to the sn-1 position of sn-glycerol 3-phosphate to form 1-acyl-sn-glycerol 3-phosphate (lysophosphatidic acid or LPA). Third, the enzyme 1-acyl-sn-glycerol-3-phosphate acyltransferase converts LPA into phosphatidic acid (PA or 1,2-diacyl-sn-glycerol 3-phosphate) by esterifying an acyl-group to the sn-2 position of the glycerol backbone. PA is then transferred to the inner mitochondrial membrane to continue cardiolipin synthesis. Fourth, magnesium-dependent phosphatidate cytidylyltransferase catalyzes the conversion of PA into CDP-diacylglycerol. Fifth, CDP-diacylglycerol--glycerol-3-phosphate 3-phosphatidyltransferase synthesizes phosphatidylglycerophosphate (PGP). Sixth, phosphatidylglycerophosphatase and protein-tyrosine phosphatase dephosphorylates PGP to form phosphatidylglycerol (PG). Last, cardiolipin synthase catalyzes the synthesis of cardiolipin by transferring a phosphatidyl group from a second CDP-diacylglycerol to PG. It requires a divalent metal cation cofactor. Newly synthesized cardiolipins undergo remodeling, a process carried out by the enzyme tafazzin. A mutated tafazzin gene disrupts this post-synthetic remodeling and causes Barth syndrome (BTHS), an X-linked human disease (PMID: 16973164). BTHS patients seem to lack acyl specificity and consequently, many potential cardiolipin species can exist (PMID: 16226238).

Proteins
Phosphatidate cytidylyltransferase 2 (CDS2, O95674); Cardiolipin synthase (CRLS1, Q9UJA2); CDP-diacylglycerol--glycerol-3-phosphate 3-phosphatidyltransferase, mitochondrial (PGS1, Q32NB8); Glycerol-3-phosphate acyltransferase 1, mitochondrial (GPAM, Q9HCL2); Glycerol-3-phosphate dehydrogenase [NAD(+)], cytoplasmic (GPD1, P21695); Phosphatidylglycerophosphatase and protein-tyrosine phosphatase 1 (PTPMT1, Q8WUK0); 1-acyl-sn-glycerol-3-phosphate acyltransferase epsilon (AGPAT5, Q9NUQ2)

Metabolites
(9Z,11Z)-Octadecadienoyl-CoA; Anteisotridecanoyl-CoA; CDP-DG(18:2(9Z,11Z)/i-13:0); CDP-DG(a-13:0/18:2(9Z,11Z)); CL(a-13:0/18:2(9Z,11Z)/18:2(9Z,11Z)/i-13:0); Coenzyme A; Cytidine monophosphate; Cytidine triphosphate; Dihydroxyacetone phosphate; Glycerol 3-phosphate; Hydrogen Ion; LPA(a-13:0/0:0); NAD; NADH; PA(a-13:0/18:2(9Z,11Z)); PG(a-13:0/18:2(9Z,11Z)); PGP(a-13:0/18:2(9Z,11Z)); Phosphate; Pyrophosphate; Water

Reactions and transport
1. NADH + Dihydroxyacetone phosphate + Hydrogen Ion => NAD + Glycerol 3-phosphate; catalyst: Glycerol-3-phosphate dehydrogenase [NAD(+)], cytoplasmic (GPD1)
2. Anteisotridecanoyl-CoA + Glycerol 3-phosphate => Coenzyme A + LPA(a-13:0/0:0); catalyst: Glycerol-3-phosphate acyltransferase 1, mitochondrial (GPAM)
3. LPA(a-13:0/0:0) + (9Z,11Z)-Octadecadienoyl-CoA => Coenzyme A + PA(a-13:0/18:2(9Z,11Z)); catalyst: 1-acyl-sn-glycerol-3-phosphate acyltransferase epsilon (AGPAT5)
4. Cytidine triphosphate + PA(a-13:0/18:2(9Z,11Z)) => CDP-DG(a-13:0/18:2(9Z,11Z)) + Pyrophosphate; catalyst: Phosphatidate cytidylyltransferase 2 (CDS2); EC 2.7.7.41
5. CDP-DG(a-13:0/18:2(9Z,11Z)) + Glycerol 3-phosphate => Cytidine monophosphate + PGP(a-13:0/18:2(9Z,11Z)); catalyst: CDP-diacylglycerol--glycerol-3-phosphate 3-phosphatidyltransferase, mitochondrial (PGS1); EC 2.7.8.5
6. Water + PGP(a-13:0/18:2(9Z,11Z)) => PG(a-13:0/18:2(9Z,11Z)) + Phosphate; catalyst: Phosphatidylglycerophosphatase and protein-tyrosine phosphatase 1 (PTPMT1)
7. PG(a-13:0/18:2(9Z,11Z)) + CDP-DG(18:2(9Z,11Z)/i-13:0) => Cytidine monophosphate + CL(a-13:0/18:2(9Z,11Z)/18:2(9Z,11Z)/i-13:0); catalyst: Cardiolipin synthase (CRLS1)

Linked pathways
Glycolysis via Dihydroxyacetone phosphate

References
PMID 16678169, PMID 21173190, PMID 22409430, PMID 18238778, PMID 16460752, PMID 24549054, PMID 7772607, PMID 14702039, PMID 17974005